Drug metabolism - cytochrome P450 in Gardnerella vaginalis
Subsystem of 2702.458 (emmamglass/bacterialvaginosis_interactions), a genome-scale metabolic model of Gardnerella vaginalis. It holds 4 reactions and 2 genes.
The model file names no subsystems; reactions are grouped by the subsystem or pathway that their identifiers have in BiGG, VMH, KEGG or MetaCyc, so a group may be only a fragment of its pathway.
Gene identifiers with a prefix, such as abs:AZOBR_p1130155, appear to be sequence matches in KEGG and can belong to other species.

- Aldophosphamide + GSH <-> 4-Glutathionyl cyclophosphamide + H2O in the cytosol. 4-Glutathionyl Cyclophosphamide Hydrolase (EC 2.5.1.18), encoded by abs:AZOBR_p1130155.
- 2-Phenyl-1,3-propanediol monocarbamate + NAD <-> 3-Carbamoyl-2-phenylpropionaldehyde + NADH + H+ in the cytosol. 2-phenyl-1,3-propanediol monocarbamate:NAD+ oxidoreductase (EC 1.1.1.1), encoded by gvg:HMPREF0421_20841.
- 4-Hydroxy-5-phenyltetrahydro-1,3-oxazin-2-one + NAD -> 5-Phenyl-1,3-oxazinane-2,4-dione + NADH + H+ in the cytosol. 4-hydroxy-5-phenyltetrahydro-1,3-oxazin-2-one:NAD+ oxidoreductase (EC 1.1.1.1), encoded by gvg:HMPREF0421_20841.
- NADH + H+ + Aldophosphamide <-> Alcophosphamide + NAD in the cytosol. alcophosphamide:NAD+ oxidoreductase (EC 1.1.1.1), encoded by gvg:HMPREF0421_20841.